bin38_SPAdes_re-assembly_contigs.fa_assembly.RAST.mdl (vicru93/Community-scale-metabolic-modelling-in-AD): Valine, leucine and isoleucine degradation
Organism: an organism or community that the file does not name
10 reactions and 16 genes.
The model file names no subsystems; reactions are grouped by the subsystem or pathway that their identifiers have in BiGG, VMH, KEGG or MetaCyc, so a group may be only a fragment of its pathway.

- ATP + Propionyl-CoA + H2CO3 -> ADP + Phosphate + H+ + D-methylmalonyl-CoA in the cytosol. Propanoyl-CoA:carbon-dioxide ligase (ADP-forming) (EC 6.4.1.3), encoded by bin38_SPAdes_re-assembly_contigs.fa_assembly.RAST.CDS.1345.
- L-methylmalonyl-CoA <-> D-methylmalonyl-CoA in the cytosol. Methylmalonyl-CoA epimerase (EC 5.1.99.1), encoded by bin38_SPAdes_re-assembly_contigs.fa_assembly.RAST.CDS.707 and bin38_SPAdes_re-assembly_contigs.fa_assembly.RAST.CDS.707_mRNA.
- NAD + 2-methyl-3-hydroxy-butyryl-CoA <-> NADH + H+ + 2-Methylacetoacetyl-CoA in the cytosol. (2S,3S)-3-hydroxy-2-methylbutanoyl-CoA:NAD+ oxidoreductase (EC 1.1.1.35, 1.1.1.178), encoded by bin38_SPAdes_re-assembly_contigs.fa_assembly.RAST.CDS.2162.
- Acetyl-CoA + Propionyl-CoA <-> CoA + 2-Methylacetoacetyl-CoA in the cytosol. acetyl-CoA:propanoyl-CoA 2-C-acetyltransferase (EC 2.3.1.16, 2.3.1.9), encoded by bin38_SPAdes_re-assembly_contigs.fa_assembly.RAST.CDS.2161 and bin38_SPAdes_re-assembly_contigs.fa_assembly.RAST.CDS.2279 and bin38_SPAdes_re-assembly_contigs.fa_assembly.RAST.CDS.2316_mRNA and bin38_SPAdes_re-assembly_contigs.fa_assembly.RAST.CDS.1845 and bin38_SPAdes_re-assembly_contigs.fa_assembly.RAST.CDS.2279_mRNA and bin38_SPAdes_re-assembly_contigs.fa_assembly.RAST.CDS.2316.
- 2-Oxoglutarate + L-Isoleucine <-> L-Glutamate + 3MOP in the cytosol. L-Isoleucine:2-oxoglutarate aminotransferase (EC 2.6.1.42), encoded by bin38_SPAdes_re-assembly_contigs.fa_assembly.RAST.CDS.1169_mRNA and bin38_SPAdes_re-assembly_contigs.fa_assembly.RAST.CDS.1169.
- 2-Oxoglutarate + L-Valine <-> L-Glutamate + 3-Methyl-2-oxobutanoate in the cytosol. L-Valine:2-oxoglutarate aminotransferase (EC 2.6.1.6, 2.6.1.42), encoded by bin38_SPAdes_re-assembly_contigs.fa_assembly.RAST.CDS.1169_mRNA and bin38_SPAdes_re-assembly_contigs.fa_assembly.RAST.CDS.1169.
- 2-Oxoglutarate + L-Leucine <-> L-Glutamate + 4MOP in the cytosol. L-Leucine:2-oxoglutarate aminotransferase (EC 2.6.1.6, 2.6.1.42, 2.6.1.67), encoded by bin38_SPAdes_re-assembly_contigs.fa_assembly.RAST.CDS.1169_mRNA and bin38_SPAdes_re-assembly_contigs.fa_assembly.RAST.CDS.1169.
- H2O + Methacrylyl-CoA <-> (S)-3-Hydroxyisobutyryl-CoA in the cytosol. (S)-3-Hydroxyisobutyryl-CoA hydro-lyase (EC 4.2.1.17), encoded by bin38_SPAdes_re-assembly_contigs.fa_assembly.RAST.CDS.2163 and bin38_SPAdes_re-assembly_contigs.fa_assembly.RAST.CDS.2163_mRNA.
- 2-methyl-3-hydroxy-butyryl-CoA <-> H2O + Tiglyl-CoA in the cytosol. (2S,3S)-3-Hydroxy-2-methylbutanoyl-CoA hydro-liase (EC 4.2.1.17), encoded by bin38_SPAdes_re-assembly_contigs.fa_assembly.RAST.CDS.2163 and bin38_SPAdes_re-assembly_contigs.fa_assembly.RAST.CDS.2163_mRNA.
- Succinyl-CoA -> L-methylmalonyl-CoA in the cytosol. (R)-Methylmalonyl-CoA CoA-carbonylmutase (EC 5.4.99.2), encoded by bin38_SPAdes_re-assembly_contigs.fa_assembly.RAST.CDS.710 and bin38_SPAdes_re-assembly_contigs.fa_assembly.RAST.CDS.710_mRNA.

Genes: bin38_SPAdes_re-assembly_contigs.fa_assembly.RAST.CDS.1345, bin38_SPAdes_re-assembly_contigs.fa_assembly.RAST.CDS.2162, bin38_SPAdes_re-assembly_contigs.fa_assembly.RAST.CDS.1169_mRNA, bin38_SPAdes_re-assembly_contigs.fa_assembly.RAST.CDS.1169, bin38_SPAdes_re-assembly_contigs.fa_assembly.RAST.CDS.2163, bin38_SPAdes_re-assembly_contigs.fa_assembly.RAST.CDS.2163_mRNA, bin38_SPAdes_re-assembly_contigs.fa_assembly.RAST.CDS.707, bin38_SPAdes_re-assembly_contigs.fa_assembly.RAST.CDS.707_mRNA, bin38_SPAdes_re-assembly_contigs.fa_assembly.RAST.CDS.710, bin38_SPAdes_re-assembly_contigs.fa_assembly.RAST.CDS.710_mRNA, bin38_SPAdes_re-assembly_contigs.fa_assembly.RAST.CDS.2161, bin38_SPAdes_re-assembly_contigs.fa_assembly.RAST.CDS.2279, bin38_SPAdes_re-assembly_contigs.fa_assembly.RAST.CDS.2316_mRNA, bin38_SPAdes_re-assembly_contigs.fa_assembly.RAST.CDS.1845, bin38_SPAdes_re-assembly_contigs.fa_assembly.RAST.CDS.2279_mRNA, bin38_SPAdes_re-assembly_contigs.fa_assembly.RAST.CDS.2316